Taurine and hypotaurine metabolism in Staphylococcus aureus (strain USA300 / TCH1516)
Subsystem of Path2Models BMID000000140472, a genome-scale metabolic model of Staphylococcus aureus (strain USA300 / TCH1516). It holds 5 reactions and 8 genes.
The model assigns no subsystems; reactions are grouped by the KEGG pathway of their KEGG reaction, so a group may be only a fragment of its pathway. Arrows are two-way because the pipeline did not curate directions.

1. L-Alanine:NAD+ oxidoreductase (deaminating) (MNXR621_i), EC 1.4.1.1
   H2O + L-alanine zwitterion + NAD(+) <=> H(+) + NADH(2-) + NH4(+) + pyruvate  (intracellular)
   Genes: USA300HOU_1376 or USA300HOU_1696

2. L-glutamate:NAD+ oxidoreductase (deaminating) (MNXR32818_i), EC 1.4.1.2, 1.4.1.3, 1.4.1.4
   H2O + NAD(+) + L-glutamate <=> H(+) + NADH(2-) + NH4(+) + 2-oxoglutarate  (intracellular)
   Genes: USA300HOU_0917 or USA300HOU_0472 or USA300HOU_0473

3. acetyl-CoA:phosphate acetyltransferase (MNXR4502_i), EC 2.3.1.8
   CoA + acetyl phosphate(2-) <=> acetyl-CoA(4-) + phosphate  (intracellular)
   Genes: USA300HOU_0581

4. (5-L-glutamyl)-peptide:taurine 5-glutamyltransferase (MNXR59275_i), EC 2.3.2.2
   taurine + (5-L-Glutamyl)-peptide <=> a peptide + 5-Glutamyl-taurine  (intracellular)
   Genes: USA300HOU_0216

5. ATP:acetate phosphotransferase (MNXR390_i), EC 2.7.2.1, 2.7.2.15
   acetyl phosphate(2-) + ADP <=> acetate + ATP  (intracellular)
   Genes: USA300HOU_1698

Genes: USA300HOU_1376, USA300HOU_1696, USA300HOU_0917, USA300HOU_0472, USA300HOU_0473, USA300HOU_0581, USA300HOU_0216, USA300HOU_1698